Cardiolipin Biosynthesis CL(i-13:0/i-22:0/18:2(9Z,11Z)/a-13:0) (SMP0060173, PW061122)

Organism: Homo sapiens
Category: Disease

Description:
Cardiolipin (CL) is an important component of the inner mitochondrial membrane where it constitutes about 20% of the total lipid composition. It is essential for the optimal function of numerous enzymes that are involved in mitochondrial energy metabolism. (Wikipedia) Cardiolipin biosynthesis occurs mainly in the mitochondria, but there also exists an alternative synthesis route for CDP-diacylglycerol that takes place in the endoplasmic reticulum. This second route may supplement this pathway. All membrane-localized enzymes are coloured dark green in the image. First, dihydroxyacetone phosphate (or glycerone phosphate) from glycolysis is used by the cytosolic enzyme glycerol-3-phosphate dehydrogenase [NAD(+)] to synthesize sn-glycerol 3-phosphate. Second, the mitochondrial outer membrane enzyme glycerol-3-phosphate acyltransferase esterifies an acyl-group to the sn-1 position of sn-glycerol 3-phosphate to form 1-acyl-sn-glycerol 3-phosphate (lysophosphatidic acid or LPA). Third, the enzyme 1-acyl-sn-glycerol-3-phosphate acyltransferase converts LPA into phosphatidic acid (PA or 1,2-diacyl-sn-glycerol 3-phosphate) by esterifying an acyl-group to the sn-2 position of the glycerol backbone. PA is then transferred to the inner mitochondrial membrane to continue cardiolipin synthesis. Fourth, magnesium-dependent phosphatidate cytidylyltransferase catalyzes the conversion of PA into CDP-diacylglycerol. Fifth, CDP-diacylglycerol--glycerol-3-phosphate 3-phosphatidyltransferase synthesizes phosphatidylglycerophosphate (PGP). Sixth, phosphatidylglycerophosphatase and protein-tyrosine phosphatase dephosphorylates PGP to form phosphatidylglycerol (PG). Last, cardiolipin synthase catalyzes the synthesis of cardiolipin by transferring a phosphatidyl group from a second CDP-diacylglycerol to PG. It requires a divalent metal cation cofactor. Newly synthesized cardiolipins undergo remodeling, a process carried out by the enzyme tafazzin. A mutated tafazzin gene disrupts this post-synthetic remodeling and causes Barth syndrome (BTHS), an X-linked human disease (PMID: 16973164). BTHS patients seem to lack acyl specificity and consequently, many potential cardiolipin species can exist (PMID: 16226238).

Proteins:
Phosphatidate cytidylyltransferase 2 (CDS2, O95674); Cardiolipin synthase (CRLS1, Q9UJA2); CDP-diacylglycerol--glycerol-3-phosphate 3-phosphatidyltransferase, mitochondrial (PGS1, Q32NB8); Glycerol-3-phosphate acyltransferase 1, mitochondrial (GPAM, Q9HCL2); Glycerol-3-phosphate dehydrogenase [NAD(+)], cytoplasmic (GPD1, P21695); Phosphatidylglycerophosphatase and protein-tyrosine phosphatase 1 (PTPMT1, Q8WUK0); 1-acyl-sn-glycerol-3-phosphate acyltransferase epsilon (AGPAT5, Q9NUQ2)

Metabolites:
CDP-DG(18:2(9Z,11Z)/a-13:0); CDP-DG(i-13:0/i-22:0); CL(i-13:0/i-22:0/18:2(9Z,11Z)/a-13:0); Coenzyme A; Cytidine monophosphate; Cytidine triphosphate; Dihydroxyacetone phosphate; Glycerol 3-phosphate; Hydrogen Ion; Isodocosanoyl-CoA; Isotridecanoyl-CoA; LPA(i-13:0/0:0); NAD; NADH; PA(i-13:0/i-22:0); PG(i-13:0/i-22:0); PGP(i-13:0/i-22:0); Phosphate; Pyrophosphate; Water

Reactions and transport:
1. NADH + Dihydroxyacetone phosphate + Hydrogen Ion => NAD + Glycerol 3-phosphate; enzyme: Glycerol-3-phosphate dehydrogenase [NAD(+)], cytoplasmic (GPD1)
2. Isotridecanoyl-CoA + Glycerol 3-phosphate => Coenzyme A + LPA(i-13:0/0:0); enzyme: Glycerol-3-phosphate acyltransferase 1, mitochondrial (GPAM)
3. LPA(i-13:0/0:0) + Isodocosanoyl-CoA => Coenzyme A + PA(i-13:0/i-22:0); enzyme: 1-acyl-sn-glycerol-3-phosphate acyltransferase epsilon (AGPAT5)
4. Cytidine triphosphate + PA(i-13:0/i-22:0) => CDP-DG(i-13:0/i-22:0) + Pyrophosphate; enzyme: Phosphatidate cytidylyltransferase 2 (CDS2); EC 2.7.7.41
5. CDP-DG(i-13:0/i-22:0) + Glycerol 3-phosphate => Cytidine monophosphate + PGP(i-13:0/i-22:0); enzyme: CDP-diacylglycerol--glycerol-3-phosphate 3-phosphatidyltransferase, mitochondrial (PGS1); EC 2.7.8.5
6. Water + PGP(i-13:0/i-22:0) => PG(i-13:0/i-22:0) + Phosphate; enzyme: Phosphatidylglycerophosphatase and protein-tyrosine phosphatase 1 (PTPMT1)
7. PG(i-13:0/i-22:0) + CDP-DG(18:2(9Z,11Z)/a-13:0) => Cytidine monophosphate + CL(i-13:0/i-22:0/18:2(9Z,11Z)/a-13:0); enzyme: Cardiolipin synthase (CRLS1)

Linked pathways:
Glycolysis via Dihydroxyacetone phosphate

References:
PMID 16678169, PMID 21173190, PMID 22409430, PMID 18238778, PMID 16460752, PMID 24549054, PMID 7772607, PMID 14702039, PMID 17974005